Reactions with no subsystem in Xanthomonas oryzae pv. oryzae (strain MAFF 311018) (part 4 of 6)
Subsystem of Path2Models BMID000000141313, a genome-scale metabolic model of Xanthomonas oryzae pv. oryzae (strain MAFF 311018). It holds 862 reactions and 555 genes.

415. MNXR20007_i, EC 4.2.1.59
   H2O + a trans oct-2-enoyl-[acp] <=> a (R)-3-hydroxyoctanoyl-[acp]  (intracellular)

416. 3-succinoylsemialdehyde-pyridine dehydrogenase (MNXR61357_i), EC 1.2.1.83
   2 H(+) + NADPH + 4-oxo-4-(pyridin-3-yl)butanoate <=> 4-oxo-4-(pyridin-3-yl)butanal + H2O + NADP(+)  (intracellular)

417. pesudooxynicotine oxidase (MNXR61355_i), EC 1.4.3.24
   H2O + dioxygen + pseudooxynicotine <=> 4-oxo-4-(pyridin-3-yl)butanal + hydrogen peroxide + methylammonium  (intracellular)

418. RXN-14023
   glycolaldehyde + H(+) + NADPH <=> ethylene glycol + NADP(+)  (intracellular)
   Genes: MetaCyc_GIX9_2133_MONOMER or MetaCyc_GIX9_3578_MONOMER

419. MNXR62516_i, EC 1.2.1.-
   H(+) + H(+) + apo-4'-lycopenoate + NADPH <=> apo-4'-lycopenal + H2O + NADP(+)  (intracellular)
   Genes: MetaCyc_GIX9_2133_MONOMER or MetaCyc_GIX9_3578_MONOMER

420. MNXR23861_i, EC 1.1.1.100
   H(+) + NADPH + an acetoacetyl-[acp] <=> NADP(+) + a (R)-3-hydroxybutanoyl-[acp]  (intracellular)
   Genes: MetaCyc_GIX9_2486_MONOMER or MetaCyc_GIX9_819_MONOMER or MetaCyc_GIX9_1024_MONOMER or MetaCyc_GIX9_3579_MONOMER

421. MNXR20006_i, EC 4.2.1.59
   H2O + a crotonyl-[acp] <=> a (R)-3-hydroxybutanoyl-[acp]  (intracellular)
   Genes: MetaCyc_GIX9_3579_MONOMER

422. RXN3O-5293
   a stearoyl-[acp] + NADP(+) <=> a trans-octadec-2-enoyl-[acp] + NADPH + H(+)  (intracellular)
   Genes: MetaCyc_GIX9_3579_MONOMER

423. MNXR23934_i, EC 1.3.1.9
   H(+) + NADH(2-) + a trans-octadec-2-enoyl-[acp] <=> a stearoyl-[acp] + NAD(+)  (intracellular)

424. MNXR63775_i, EC 3.1.2.14
   H2O + a stearoyl-[acp] <=> H(+) + stearate + holo-[acyl-carrier protein]  (intracellular)

425. MNXR37887_i, EC 3.1.2.14
   H2O + a palmitoyl-[acp] <=> H(+) + palmitate + holo-[acyl-carrier protein]  (intracellular)

426. MNXR37414_i, EC 2.3.1.47
   H(+) + a pimelyl-[acp] + L-alanine zwitterion <=> 8-amino-7-oxononanoic acid zwitterion + CO(2) + holo-[acyl-carrier protein]  (intracellular)
   Genes: MetaCyc_GIX9_427_MONOMER

427. RXN3O-5304
   a stearoyl-[acp] + CoA <=> stearoyl-CoA(4-) + holo-[acyl-carrier protein]  (intracellular)
   Genes: MetaCyc_GIX9_3579_MONOMER

428. MNXR62017_i, EC 2.3.1.39
   H(+) + holo-[acyl-carrier protein] + malonyl-CoA <=> CoA + a malonyl-[acp]  (intracellular)
   Genes: MetaCyc_GIX9_818_MONOMER or MetaCyc_GIX9_3579_MONOMER

429. MNXR37790_i
   a 3-oxo-petroslinoyl-[acp] + CO(2) + holo-[acyl-carrier protein] <=> a Δ4-hexadecenoyl-[acp] + a malonyl-[acp]  (intracellular)

430. MNXR37884_i, EC 2.3.1.41
   CO(2) + a 3-oxo-myristoyl-[acp] + holo-[acyl-carrier protein] <=> a dodecanoyl-[acp] + a malonyl-[acp]  (intracellular)
   Genes: MetaCyc_GIX9_434_MONOMER or MetaCyc_GIX9_816_MONOMER or MetaCyc_GIX9_821_MONOMER or MetaCyc_GIX9_3579_MONOMER or MetaCyc_GIX9_4037_MONOMER

431. MNXR37881_i, EC 2.3.1.41
   CO(2) + a 3-oxo-octanoyl-[acp] + holo-[acyl-carrier protein] <=> a malonyl-[acp] + a hexanoyl-[acp]  (intracellular)
   Genes: MetaCyc_GIX9_434_MONOMER or MetaCyc_GIX9_816_MONOMER or MetaCyc_GIX9_821_MONOMER or MetaCyc_GIX9_4037_MONOMER

432. MNXR24531_i, EC 2.3.1.41
   CoA + CO(2) + a 3-oxo-behenoyl-[acp] <=> icosanoyl-CoA(4-) + a malonyl-[acp]  (intracellular)
   Genes: MetaCyc_GIX9_704_MONOMER or MetaCyc_GIX9_2485_MONOMER or MetaCyc_GIX9_434_MONOMER or MetaCyc_GIX9_816_MONOMER or MetaCyc_GIX9_821_MONOMER or MetaCyc_GIX9_4037_MONOMER

433. MNXR37882_i, EC 2.3.1.41
   CO(2) + a 3-oxo-decanoyl-[acp] + holo-[acyl-carrier protein] <=> an octanoyl-[acp] + a malonyl-[acp]  (intracellular)
   Genes: MetaCyc_GIX9_434_MONOMER or MetaCyc_GIX9_816_MONOMER or MetaCyc_GIX9_821_MONOMER or MetaCyc_GIX9_4037_MONOMER

434. MNXR23950_i, EC 1.3.1.9
   H(+) + NADH(2-) + a trans oct-2-enoyl-[acp] <=> an octanoyl-[acp] + NAD(+)  (intracellular)

435. MNXR23869_i, EC 1.3.1.39
   H(+) + NADPH + a trans oct-2-enoyl-[acp] <=> NADP(+) + an octanoyl-[acp]  (intracellular)

436. MNXR20300_i, EC 1.3.1.34
   H(+) + trans-Δ2, cis-Δ4-decadienoyl-CoA + NADPH <=> NADP(+) + trans-dec-2-enoyl-CoA  (intracellular)
   Genes: MetaCyc_GIX9_3549_MONOMER

437. MNXR22954_i, EC 1.3.1.34
   H(+) + NADP(+) + a trans-3-enoyl-CoA <=> a 2-trans-4-cis-dienoyl-CoA + NADPH  (intracellular)
   Genes: MetaCyc_GIX9_3549_MONOMER

438. MNXR23883_i, EC 1.3.1.39
   H(+) + NADPH + a trans hexadecenoyl-[acp] <=> a palmitoyl-[acp] + NADP(+)  (intracellular)
   Genes: MetaCyc_GIX9_3579_MONOMER

439. MNXR23954_i, EC 1.3.1.9
   H(+) + NADH(2-) + a trans hexadecenoyl-[acp] <=> a palmitoyl-[acp] + NAD(+)  (intracellular)

440. MNXR23952_i, EC 1.3.1.9
   H(+) + NADH(2-) + a trans dodec-2-enoyl-[acp] <=> a dodecanoyl-[acp] + NAD(+)  (intracellular)

441. MNXR23876_i, EC 1.3.1.39
   H(+) + NADPH + a trans dodec-2-enoyl-[acp] <=> NADP(+) + a dodecanoyl-[acp]  (intracellular)

442. MNXR63796_i, EC 2.3.1.41
   H(+) + a dodecanoyl-[acp] + malonyl-CoA <=> CoA + CO(2) + a 3-oxo-myristoyl-[acp]  (intracellular)
   Genes: MetaCyc_GIX9_704_MONOMER or MetaCyc_GIX9_434_MONOMER or MetaCyc_GIX9_816_MONOMER or MetaCyc_GIX9_821_MONOMER or MetaCyc_GIX9_3579_MONOMER or MetaCyc_GIX9_4037_MONOMER

443. MNXR23878_i, EC 1.1.1.100
   H(+) + NADPH + a 3-oxo-myristoyl-[acp] <=> NADP(+) + an (3R)-3-hydroxymyristoyl-[acp]  (intracellular)
   Genes: MetaCyc_GIX9_2486_MONOMER

444. MNXR23879_i, EC 4.2.1.59
   H2O + a trans tetradec-2-enoyl-[acp] <=> an (3R)-3-hydroxymyristoyl-[acp]  (intracellular)
   Genes: MetaCyc_GIX9_1882_MONOMER or MetaCyc_GIX9_3579_MONOMER

445. MNXR62742_i, EC 1.1.1.100
   H(+) + NADPH + a 3-oxo-docosapentaenoyl [acp] <=> NADP(+) + 3R-hydroxy-docosapentaenoyl [acp]  (intracellular)
   Genes: MetaCyc_GIX9_819_MONOMER or MetaCyc_GIX9_1024_MONOMER or MetaCyc_GIX9_3579_MONOMER

446. MNXR19616_i, EC 1.1.1.100
   H(+) + NADPH + a 3-oxoacyl-[acp] <=> NADP(+) + a (3R)-3-hydroxyacyl-[acyl-carrier protein]  (intracellular)
   Genes: MetaCyc_GIX9_2486_MONOMER or MetaCyc_GIX9_819_MONOMER or MetaCyc_GIX9_1024_MONOMER or MetaCyc_GIX9_3579_MONOMER

447. MNXR19611_i, EC 4.2.1.59
   H2O + a trans-2-enoyl-[acyl-carrier protein] <=> a (3R)-3-hydroxyacyl-[acyl-carrier protein]  (intracellular)
   Genes: MetaCyc_GIX9_3579_MONOMER

448. MNXR23866_i, EC 1.3.1.39
   H(+) + NADPH + a trans hex-2-enoyl-[acp] <=> NADP(+) + a hexanoyl-[acp]  (intracellular)

449. MNXR23949_i, EC 1.3.1.9
   H(+) + NADH(2-) + a trans hex-2-enoyl-[acp] <=> a hexanoyl-[acp] + NAD(+)  (intracellular)

450. MNXR23951_i, EC 1.3.1.9
   H(+) + NADH(2-) + a trans-Δ2-decenoyl-[acp] <=> a decanoyl-[acp] + NAD(+)  (intracellular)

451. MNXR23872_i, EC 1.3.1.39
   H(+) + NADPH + a trans-Δ2-decenoyl-[acp] <=> NADP(+) + a decanoyl-[acp]  (intracellular)

452. MNXR37883_i, EC 2.3.1.41
   CO(2) + a 3-oxo-dodecanoyl-[acp] + holo-[acyl-carrier protein] <=> a decanoyl-[acp] + a malonyl-[acp]  (intracellular)
   Genes: MetaCyc_GIX9_434_MONOMER or MetaCyc_GIX9_816_MONOMER or MetaCyc_GIX9_821_MONOMER or MetaCyc_GIX9_4037_MONOMER

453. MNXR27149_i, EC 1.1.1.-
   H(+) + 3-keto-beta-D-galactose + NADPH <=> beta-D-galactose + NADP(+)  (intracellular)

454. MNXR22116_i, EC 3.2.1.23
   H2O + XXLG xyloglucan oligosaccharide <=> beta-D-galactose + XXXG xyloglucan oligosaccharide  (intracellular)
   Genes: MetaCyc_GIX9_1696_MONOMER or MetaCyc_GIX9_3760_MONOMER

455. MNXR61701_i, EC 3.2.1.23
   H2O + a beta-D-galactoside <=> beta-D-galactose + a non galactosylated galactose acceptor  (intracellular)
   Genes: MetaCyc_GIX9_1696_MONOMER or MetaCyc_GIX9_3760_MONOMER

456. MNXR8754_i, EC 5.1.3.3, 5.1.3.-
   beta-D-galactose <=> alpha-D-galactose  (intracellular)
   Genes: MetaCyc_GIX9_1236_MONOMER

457. MNXR20373_i, EC 2.7.1.6
   H(+) + alpha-D-galactose 1-phosphate(2-) + ADP <=> ATP + alpha-D-galactose  (intracellular)

458. 2-dehydro-D-gluconate:NADP+ 2-oxidoreductase (MNXR1609_i), EC 1.1.1.274
   H(+) + NADPH + 2,5-didehydro-D-gluconate <=> NADP(+) + 2-dehydro-D-gluconate  (intracellular)
   Genes: MetaCyc_GIX9_4323_MONOMER

459. magnesium-protoporphyrin IX monomethyl ester (oxidative) cyclase (MNXR56195_i), EC 1.14.13.81
   5 H2O + 3 NADP(+) + divinyl protochlorophyllide a <=> 3 H(+) + 3 dioxygen + 3 NADPH + magnesium-protoporphyrin IX 13-monomethyl ester  (intracellular)
   Genes: MetaCyc_GIX9_2877_MONOMER

460. MNXR62072_i, EC 1.1.3.30
   2 H(+) + hydrogen peroxide + oxidized polyvinyl alcohol <=> dioxygen + poly(vinyl alcohol) polymer  (intracellular)
   Genes: MetaCyc_GIX9_306_MONOMER

461. MNXR62352_i, EC 1.1.2.6
   H(+) + a reduced c-type cytochrome + oxidized polyvinyl alcohol <=> ferricytochrome c + poly(vinyl alcohol) polymer  (intracellular)
   Genes: MetaCyc_GIX9_306_MONOMER

462. MNXR61914_i, EC 1.9.3.1
   2 H2O + 4 ferricytochrome c <=> 4 a reduced c-type cytochrome + dioxygen  (intracellular)
   Genes: MetaCyc_GIX9_3973_MONOMER or MetaCyc_GIX9_3976_MONOMER or MetaCyc_GIX9_3977_MONOMER

463. MNXR61976_i, EC 1.7.2.-
   H2O + 2 ferricytochrome c + hydroxylamine <=> 5 H(+) + nitrite + 2 a reduced c-type cytochrome  (intracellular)

464. MNXR63084_i
   a reduced c-type cytochrome + an oxidized cytochrome c554 <=> a reduced cytochrome c554 + ferricytochrome c  (intracellular)

465. MNXR61915_i, EC 1.11.1.5
   2 H2O + 2 ferricytochrome c <=> 2 a reduced c-type cytochrome + hydrogen peroxide  (intracellular)
   Genes: MetaCyc_GIX9_2927_MONOMER

466. MNXR61999_i, EC 1.1.2.3
   (S)-lactate + 2 ferricytochrome c <=> 2 a reduced c-type cytochrome + pyruvate  (intracellular)
   Genes: MetaCyc_GIX9_22_MONOMER

467. 2-Acetolactate pyruvate-lyase (carboxylating) (MNXR56370_i), EC 2.2.1.6
   pyruvate + 2-Hydroxyethyl-ThPP <=> H(+) + 2-acetyllactate + Thiamine diphosphate  (intracellular)
   Genes: XOO_0863 or XOO_0864

468. MNXR57101_i, EC 2.7.6.2
   H(+) + AMP + Thiamine diphosphate <=> ATP + thiamine(1+)  (intracellular)

469. MNXR5047_i, EC 3.1.3.2
   H2O + thiamine(1+) monophosphate(2-) <=> thiamine(1+) + phosphate  (intracellular)
   Genes: MetaCyc_GIX9_225_MONOMER or MetaCyc_GIX9_2852_MONOMER

470. MNXR5103_i, EC 2.7.1.89
   H(+) + thiamine(1+) monophosphate(2-) + ADP <=> ATP + thiamine(1+)  (intracellular)

471. MNXR62612_i
   Thiamine diphosphate + a [pyruvate dehydrogenase E2 protein] N6-S-acetyldihydrolipoyl-L-lysine <=> a [pyruvate dehydrogenase E2 protein] N6-lipoyl-L-lysine + 2-Hydroxyethyl-ThPP  (intracellular)
   Genes: MetaCyc_GIX9_3909_MONOMER or MetaCyc_GIX9_4028_MONOMER or MetaCyc_GIX9_4069_MONOMER

472. MNXR24112_i, EC 1.2.4.1
   H(+) + pyruvate + a [pyruvate dehydrogenase E2 protein] N6-lipoyl-L-lysine <=> CO(2) + a [pyruvate dehydrogenase E2 protein] N6-S-acetyldihydrolipoyl-L-lysine  (intracellular)
   Genes: MetaCyc_GIX9_3909_MONOMER or MetaCyc_GIX9_4028_MONOMER or MetaCyc_GIX9_4069_MONOMER

473. MNXR63219_i
   H(+) + a 2(R)-hydroperoxy fatty acid <=> CO(2) + H2O + fatty aldehyde  (intracellular)

474. MNXR62620_i
   2 CO(2) + methanethiol + ethene <=> 4-methylthio-2-oxobutanoate + hydroxyl  (intracellular)

475. MNXR62621_i
   H(+) + Fe(2+) + hydrogen peroxide <=> Fe(3+) + H2O + hydroxyl  (intracellular)

476. MNXR62371_i
   H(+) + 8-oxo-GTP <=> GTP + hydroxyl  (intracellular)

477. MNXR62372_i
   H(+) + 8-oxo-dGTP <=> dGTP(3-) + hydroxyl  (intracellular)

478. MNXR22215_i
   2 Fe(2+) + 2 dioxygen <=> 2 Fe(3+) + 2 superoxide  (intracellular)

479. R03758 (MNXR731_i), EC 1.1.1.103
   2 H(+) + L-2-amino-3-oxobutanoate <=> ammonioacetone + CO(2)  (intracellular)

480. MNXR9219_i, EC 2.1.1.196
   2 H(+) + S-adenosyl-L-methionine + cobalt-precorrin-7 <=> CO(2) + S-adenosyl-L-homocysteine + cobalt-precorrin-8x  (intracellular)

481. MNXR37818_i
   cobalt-precorrin-8x <=> cobyrinate  (intracellular)

482. MNXR63614_i, EC 6.3.5.11
   2 H2O + 2 ATP + 2 L-glutamine zwitterion + cobyrinate <=> 3 H(+) + 2 ADP + 2 L-glutamate + 2 phosphate + cob(II)yrinic acid a,c diamide(4-)  (intracellular)

483. MNXR62101_i, EC 1.16.8.1
   3 H(+) + flavin mononucleotide + 2 cob(I)yrinate a,c-diamide <=> FMNH2 + 2 cob(II)yrinic acid a,c diamide(4-)  (intracellular)

484. MNXR23444_i, EC 1.14.99.40
   H(+) + NADH(2-) + FMNH2 + dioxygen <=> 5,6-dimethylbenzimidazole + D-erythrose 4-phosphate(2-) + unknown + NAD(+)  (intracellular)

485. acetyl-CoA:acetoin O-acetyltransferase (MNXR9077_i), EC 2.3.1.190
   H(+) + NADH(2-) + acetyl-CoA(4-) + acetaldehyde <=> CoA + acetoin + NAD(+)  (intracellular)

486. MNXR62107_i, EC 1.8.1.-
   H2O + NAD(+) + a primary alcohol <=> H(+) + NADH(2-) + alkyl hydroperoxide  (intracellular)
   Genes: MetaCyc_GIX9_3504_MONOMER or MetaCyc_GIX9_3505_MONOMER

487. MNXR63926_i, EC 1.11.1.15
   thioredoxin + alkyl hydroperoxide <=> thioredoxin disulfide + H2O + a primary alcohol  (intracellular)
   Genes: MetaCyc_GIX9_847_MONOMER

488. MNXR61891_i, EC 3.2.1.31
   acceptor beta-D-glucuronoside + H2O <=> a primary alcohol + D-glucuronate  (intracellular)

489. phosphate-monoester phosphohydrolase (MNXR56440_i), EC 3.1.3.1, 3.1.3.2
   a primary alcohol + phosphate <=> phosphate monoester (0) + H2O  (intracellular)
   Genes: MetaCyc_GIX9_225_MONOMER or MetaCyc_GIX9_2852_MONOMER or MetaCyc_GIX9_2273_MONOMER or MetaCyc_GIX9_3170_MONOMER or MetaCyc_GIX9_4350_MONOMER

490. MNXR61450_i, EC 1.11.1.15
   [protein]-disulfide + H2O + a primary alcohol <=> alkyl hydroperoxide + 2 peptidyl-cysteine  (intracellular)
   Genes: MetaCyc_GIX9_847_MONOMER

491. MNXR61487_i, EC 2.1.1.63
   a DNA containing 6-O-methylguanine + peptidyl-cysteine <=> DNA (without 6-O-methylguanine) + a protein-S-methyl-L-cysteine  (intracellular)
   Genes: MetaCyc_GIX9_1452_MONOMER or MetaCyc_GIX9_3159_MONOMER

492. Glycerophosphodiester glycerophosphohydrolase (MNXR59196_i), EC 3.1.4.46
   H2O + glycerol 1-phosphodiester <=> H(+) + sn-glycerol 3-phosphate(2-) + a primary alcohol  (intracellular)
   Genes: MetaCyc_GIX9_842_MONOMER or MetaCyc_GIX9_4423_MONOMER

493. MNXR63856_i
   sn-glycerol 1-phosphate(2-) + a diacylglycerol prolipoprotein <=> a prolipoprotein + sn-glycerol 3-phosphate(2-)  (intracellular)
   Genes: MetaCyc_GIX9_3601_MONOMER

494. MNXR61799_i, EC 3.4.23.36
   a prolipoprotein + H2O <=> a cleaved lipoprotein signal peptide + lipoprotein  (intracellular)
   Genes: MetaCyc_GIX9_1537_MONOMER

495. RXN-13805
   hexadecanedioyl-CoA: C37H60N7O19P3S + sn-glycerol 3-phosphate(2-) <=> CoA + 1-C16:0-DCA-2-LPA: C19H35O9P  (intracellular)
   Genes: MetaCyc_GIX9_232_MONOMER

496. MNXR63889_i
   H(+) + ADP + 3-(3-sn-phosphatidyl)-sn-glycerol 1-phosphate <=> ATP + sn-glycerol 3-phosphate(2-)  (intracellular)
   Genes: MetaCyc_GIX9_3882_MONOMER

497. MNXR61965_i, EC 5.3.1.12
   keto-D-fructuronate <=> D-glucuronate  (intracellular)
   Genes: MetaCyc_GIX9_4229_MONOMER

498. MNXR64198_i
   thioredoxin <=> thioredoxin disulfide + 2 e(-)  (intracellular)

499. 2'-Deoxyribonucleoside diphosphate:oxidized-thioredoxin 2'-oxidoreductase (MNXR7457_i), EC 1.17.4.1
   thioredoxin + ribonucleoside diphosphate <=> thioredoxin disulfide + H2O + 2'-deoxyribonucleoside diphosphate  (intracellular)
   Genes: MetaCyc_GIX9_446_MONOMER or MetaCyc_GIX9_447_MONOMER

500. MNXR63944_i, EC 2.8.1.-
   H(+) + thioredoxin disulfide + HSO(3)(-) + hydrogen sulfide <=> thioredoxin + trioxidosulfanidosulfate(1-)  (intracellular)
   Genes: MetaCyc_GIX9_2355_MONOMER

501. MNXR63596_i, EC 1.8.4.11
   thioredoxin + a protein-L-methionine-(S)-S-oxide <=> thioredoxin disulfide + H2O + L-methionine zwitterion  (intracellular)
   Genes: MetaCyc_GIX9_640_MONOMER or MetaCyc_GIX9_3512_MONOMER

502. MNXR2930_i, EC 2.1.1.10
   H(+) + 2 L-methionine zwitterion <=> S-methyl-L-methionine zwitterion + homocysteine zwitterion  (intracellular)
   Genes: MetaCyc_GIX9_1854_MONOMER

503. MNXR61936_i, EC 1.3.1.76
   2 H(+) + NADH(2-) + sirohydrochlorin <=> H(+) + precorrin-2(7-) + NAD(+)  (intracellular)
   Genes: MetaCyc_GIX9_2992_MONOMER or MetaCyc_GIX9_3260_MONOMER

504. MNXR4115_i, EC 2.1.1.130
   H(+) + precorrin-3A(7-) + S-adenosyl-L-homocysteine <=> S-adenosyl-L-methionine + precorrin-2(7-)  (intracellular)

505. MNXR63613_i, EC 4.99.1.3
   4 H(+) + cobalt-precorrin-2 <=> precorrin-2(7-) + Co(2+)  (intracellular)

506. MNXR57541_i, EC 2.1.1.221
   H(+) + S-adenosyl-L-homocysteine + N1-methylguanine9 in tRNA <=> guanine9 in tRNA + S-adenosyl-L-methionine  (intracellular)
   Genes: MetaCyc_GIX9_1245_MONOMER

507. MNXR9218_i, EC 2.1.1.195
   2 H(+) + S-adenosyl-L-homocysteine + cobalt-precorrin-6A <=> S-adenosyl-L-methionine + cobalt-precorrin-5B  (intracellular)

508. MNXR9226_i, EC 3.7.1.12
   H2O + cobalt-precorrin-5A <=> H(+) + cobalt-precorrin-5B + acetaldehyde  (intracellular)

509. MNXR19333_i, EC 1.13.12.16
   nitroethane + dioxygen <=> nitrite + acetaldehyde + MNXM9214_i  (intracellular)
   Genes: MetaCyc_GIX9_1241_MONOMER

510. MNXR1047_i, EC 1.11.1.6
   2 H2O + acetaldehyde <=> hydrogen peroxide + ethanol  (intracellular)
   Genes: MetaCyc_GIX9_416_MONOMER or MetaCyc_GIX9_3272_MONOMER

511. MNXR23435_i, EC 3.1.3.1
   ethanol + phosphate <=> ethyl phosphate(2-) + H2O  (intracellular)
   Genes: MetaCyc_GIX9_2273_MONOMER or MetaCyc_GIX9_3170_MONOMER or MetaCyc_GIX9_4350_MONOMER

512. MNXR63891_i, EC 4.1.2.5
   2-amino-3-hydroxybutanoic acid <=> glycine + acetaldehyde  (intracellular)
   Genes: MetaCyc_GIX9_3880_MONOMER

513. MNXR22261_i, EC 1.4.3.19
   H(+) + 2-iminoacetate + hydrogen peroxide <=> glycine + dioxygen  (intracellular)
   Genes: MetaCyc_GIX9_3027_MONOMER

514. MNXR63548_i, EC 1.14.14.9
   H(+) + H2O + (3,4-dihydroxyphenyl)acetate + FAD <=> H(+) + FADH2 + dioxygen + 4-hydroxyphenylacetate  (intracellular)
   Genes: MetaCyc_GIX9_101_MONOMER

515. MNXR63351_i
   2 H(+) + H2O + dioxygen + 4-Imidazolone-5-propanoate <=> NH4(+) + formate + 4-oxoglutaramate  (intracellular)

516. MNXR37029_i, EC 3.5.1.9
   H2O + N-formylkynurenine <=> 3 H(+) + L-kynurenine zwitterion + formate  (intracellular)
   Genes: MetaCyc_GIX9_2053_MONOMER

517. MNXR22864_i
   H2O + formyl-isoglutamine <=> formate + L-isoglutamine  (intracellular)

518. GTP 7,8-8,9-dihydrolase (MNXR2834_i), EC 3.5.4.16
   H2O + GTP <=> H(+) + formate + 7,8-dihydroneopterin 3'-triphosphate(4-)  (intracellular)
   Genes: MetaCyc_GIX9_2283_MONOMER or MetaCyc_GIX9_4395_MONOMER

519. glycinamide ribonucleotide transformylase (MNXR2552_i), EC 2.1.2.-
   H(+) + N(2)-formyl-N(1)-(5-phospho-D-ribosyl)glycinamide(2-) + ADP + phosphate <=> ATP + formate + N(1)-(5-phospho-D-ribosyl)glycinamide(1-)  (intracellular)
   Genes: MetaCyc_GIX9_3377_MONOMER

520. MNXR61902_i, EC 3.5.1.44
   H2O + a [protein]-L-glutamine <=> NH4(+) + peptidyl-glutamate  (intracellular)
   Genes: MetaCyc_GIX9_2754_MONOMER

521. MNXR21397_i, EC 6.3.1.-
   H(+) + diphosphate(3-) + N-acetylmuramoyl-L-alanyl-D-isoglutaminyl-N-(β-D-asparaginyl)-L-lysyl-D-alanyl-D-alanine-diphosphoundecaprenyl-N-acetylglucosamine + AMP <=> N-acetylmuramoyl-L-alanyl-D-isoglutaminyl-N-(β-D-asparatyl)-L-lysyl-D-alanyl-D-alanine-diphosphoundecaprenyl-N-acetylglucosamine + NH4(+) + ATP  (intracellular)
   Genes: MetaCyc_GIX9_1436_MONOMER

522. MNXR37222_i, EC 2.5.1.61
   4 H(+) + H2O + 4 porphobilinogen(1-) <=> 4 H(+) + 4 NH4(+) + hydroxymethylbilane  (intracellular)
   Genes: MetaCyc_GIX9_3835_MONOMER

523. MNXR32575_i, EC 4.2.1.75
   H2O + uroporphyrinogen III(8-) <=> hydroxymethylbilane  (intracellular)
   Genes: MetaCyc_GIX9_3919_MONOMER

524. MNXR24226_i
   H(+) + NH4(+) <=> NH4(+)  (intracellular)

525. R07641 (MNXR1067_i), EC 6.3.4.16, 6.3.5.5
   2 H(+) + carbamoyl phosphate(2-) + 2 ADP + phosphate <=> NH4(+) + 2 ATP + bicarbonate  (intracellular)
   Genes: MetaCyc_GIX9_2780_MONOMER or MetaCyc_GIX9_2781_MONOMER

526. MNXR20175_i, EC 6.3.4.14
   H(+) + a carboxylated-biotinylated [BCCP dimer] + ADP + phosphate <=> ATP + bicarbonate + a biotinylated [BCCP dimer]  (intracellular)
   Genes: MetaCyc_GIX9_4180_MONOMER

527. MNXR61852_i, EC 6.4.1.2
   H(+) + ADP + phosphate + malonyl-CoA <=> acetyl-CoA(4-) + ATP + bicarbonate  (intracellular)
   Genes: MetaCyc_GIX9_532_MONOMER or MetaCyc_GIX9_534_MONOMER or MetaCyc_GIX9_1877_MONOMER or MetaCyc_GIX9_3129_MONOMER

528. MNXR6776_i, EC 4.1.1.31
   oxaloacetate + phosphate <=> bicarbonate + phosphoenolpyruvate  (intracellular)
   Genes: MetaCyc_GIX9_3635_MONOMER

529. MNXR61460_i, EC 1.2.1.27
   H(+) + NADH(2-) + bicarbonate + propanoyl-CoA <=> CoA + H2O + 2-methyl-3-oxopropanoate + NAD(+)  (intracellular)
   Genes: MetaCyc_GIX9_1764_MONOMER

530. MNXR62331_i, EC 1.2.1.27
   H(+) + NADH(2-) + bicarbonate + propanoyl-CoA <=> CoA + H2O + NAD(+) + (S)-methylmalonate semialdehyde  (intracellular)

531. RXN-14056
   (R)-methylmalonate-semialdehyde <=> (S)-methylmalonate semialdehyde  (intracellular)

532. MNXR26379_i, EC 1.17.1.4
   2 H(+) + NADH(2-) + urate <=> 9H-xanthine + H2O + NAD(+)  (intracellular)

533. MNXR21726_i, EC 2.5.1.95
   phosphoenolpyruvate + D-Man-β-(1→4)-GlcA-β-(1→2)-6-O-acetyl-D-Man-α-(1→3)-D-Glc-β-(1→4)-D-Glc-α-1-diphospho-ditrans,octacis-undecaprenol <=> 4,6-CH3(COO-)C-D-Man-β-(1→4)-GlcA-β-(1→2)-6-O-acetyl-D-Man-α-(1→3)-D-Glc-β-(1→4)-D-Glc-α-1-diphospho-ditrans,octacis-undecaprenol + phosphate  (intracellular)
   Genes: MetaCyc_GIX9_3055_MONOMER

534. MNXR62478_i
   Undecaprenyl diphosphate + xanthan <=> 4,6-CH3(COO-)C-D-Man-β-(1→4)-GlcA-β-(1→2)-6-O-acetyl-D-Man-α-(1→3)-D-Glc-β-(1→4)-D-Glc-α-1-diphospho-ditrans,octacis-undecaprenol  (intracellular)

535. MNXR62625_i, EC 2.3.1.9
   CoA + β-ketovaleryl-CoA <=> acetyl-CoA(4-) + propanoyl-CoA  (intracellular)
   Genes: MetaCyc_GIX9_1804_MONOMER or MetaCyc_GIX9_2431_MONOMER or MetaCyc_GIX9_3915_MONOMER

536. MNXR62028_i, EC 2.3.1.9
   CoA + 2-methylacetoacetyl-CoA(4-) <=> acetyl-CoA(4-) + propanoyl-CoA  (intracellular)
   Genes: MetaCyc_GIX9_1804_MONOMER or MetaCyc_GIX9_2431_MONOMER or MetaCyc_GIX9_3915_MONOMER

537. MNXR61478_i, EC 2.3.3.5
   H2O + oxaloacetate + propanoyl-CoA <=> H(+) + CoA + (2S,3S)-2-methylcitrate(3-)  (intracellular)
   Genes: MetaCyc_GIX9_832_MONOMER

538. MNXR21725_i
   CoA + N-acetyl-β-D-mannosyl-(1,4)-β-D-glucoronate-(1,2)-α-N-acetyl-D-mannosyl-(1,3)-β-D-glucosyl-(1,4)-α-D-glucosyl-diphosphoundecaprenol <=> acetyl-CoA(4-) + D-Man-β-(1→4)-GlcA-β-(1→2)-6-O-acetyl-D-Man-α-(1→3)-D-Glc-β-(1→4)-D-Glc-α-1-diphospho-ditrans,octacis-undecaprenol  (intracellular)
   Genes: MetaCyc_GIX9_3060_MONOMER

539. MNXR21724_i
   CoA + D-Man-β-(1→4)-GlcA-β-(1→2)-6-O-acetyl-D-Man-α-(1→3)-D-Glc-β-(1→4)-D-Glc-α-1-diphospho-ditrans,octacis-undecaprenol <=> acetyl-CoA(4-) + D-Man-β-(1→4)-GlcA-β-(1→2)-D-Man-α-(1→3)-D-Glc-β-(1→4)-D-Glc-α-1-diphospho-ditrans,octacis-undecaprenol  (intracellular)
   Genes: MetaCyc_GIX9_3061_MONOMER

540. MNXR62474_i, EC 2.4.1.251
   H(+) + GDP-alpha-D-mannose + β-D-glucuronate-(1,2)-α-D-mannosyl-(1,3)-β-D-glucosyl-(1,4)-α-D-glucosyl-diphosphoundecaprenol <=> H(+) + GDP(2-) + D-Man-β-(1→4)-GlcA-β-(1→2)-D-Man-α-(1→3)-D-Glc-β-(1→4)-D-Glc-α-1-diphospho-ditrans,octacis-undecaprenol  (intracellular)
   Genes: MetaCyc_GIX9_3058_MONOMER

541. MNXR62473_i, EC 2.4.1.252
   H(+) + β-D-glucosyl-(1,4)-α-D-glucosyl-diphosphoundecaprenol + GDP-alpha-D-mannose <=> H(+) + α-D-mannosyl-(1,3)-β-D-glucosyl-(1,4)-α-D-glucosyl-diphosphoundecaprenol + GDP(2-)  (intracellular)
   Genes: MetaCyc_GIX9_3059_MONOMER

542. MNXR62475_i, EC 2.4.1.264
   H(+) + UDP + β-D-glucuronate-(1,2)-α-D-mannosyl-(1,3)-β-D-glucosyl-(1,4)-α-D-glucosyl-diphosphoundecaprenol <=> α-D-mannosyl-(1,3)-β-D-glucosyl-(1,4)-α-D-glucosyl-diphosphoundecaprenol + UDP-alpha-D-glucuronate(3-)  (intracellular)
   Genes: MetaCyc_GIX9_3056_MONOMER

543. MNXR62180_i, EC 2.4.1.17
   H(+) + 3,5,3'-triiodo-L-thyronine acyl β-D-glucuronide + UDP <=> 3,3',5-triiodo-L-thyronine + UDP-alpha-D-glucuronate(3-)  (intracellular)
   Genes: MetaCyc_GIX9_3056_MONOMER

544. MNXR62178_i, EC 2.4.1.17
   H(+) + 3,5,3'-triiodo-L-thyronine phenolic β-D-glucuronide + UDP <=> 3,3',5-triiodo-L-thyronine + UDP-alpha-D-glucuronate(3-)  (intracellular)
   Genes: MetaCyc_GIX9_3056_MONOMER

545. MNXR58378_i, EC 2.4.1.17
   UDP + mycophenolic acid O-acyl-glucuronide <=> mycophenolate + UDP-alpha-D-glucuronate(3-)  (intracellular)
   Genes: MetaCyc_GIX9_3056_MONOMER

546. MNXR58379_i, EC 2.4.1.17
   H(+) + UDP + mycophenolic acid phenolic glucuronide <=> mycophenolate + UDP-alpha-D-glucuronate(3-)  (intracellular)
   Genes: MetaCyc_GIX9_3056_MONOMER

547. MNXR62183_i, EC 2.4.1.17
   UDP + triiodothyroacetate ester glucuronide <=> 3,3',5-triiodothyroacetate + UDP-alpha-D-glucuronate(3-)  (intracellular)
   Genes: MetaCyc_GIX9_3056_MONOMER

548. MNXR62184_i, EC 2.4.1.17
   H(+) + UDP + triiodothyroacetate ether glucuronide <=> 3,3',5-triiodothyroacetate + UDP-alpha-D-glucuronate(3-)  (intracellular)
   Genes: MetaCyc_GIX9_3056_MONOMER

549. MNXR64126_i, EC 2.4.1.17
   (-)-cotinine + UDP-alpha-D-glucuronate(3-) <=> cotinine-glucuronide + UDP  (intracellular)
   Genes: MetaCyc_GIX9_3056_MONOMER

550. MNXR64214_i, EC 2.4.1.17
   UDP + a glucuronosylated glucuronoside acceptor <=> a non-glucuronosylated glucuronoside acceptor + UDP-alpha-D-glucuronate(3-)  (intracellular)
   Genes: MetaCyc_GIX9_3056_MONOMER

551. MNXR64121_i, EC 2.4.1.17
   H(+) + UDP + trans-3-hydroxycotinine-glucuronide <=> trans-3-hydroxycotinine + UDP-alpha-D-glucuronate(3-)  (intracellular)
   Genes: MetaCyc_GIX9_3056_MONOMER

552. MNXR63988_i, EC 1.17.4.-
   H2O + dGDP + an oxidized NrdH glutaredoxin-like protein <=> GDP(2-) + a reduced NrdH glutaredoxin-like protein  (intracellular)

553. MNXR62119_i, EC 1.17.4.-
   CDP + an oxidized NrdH glutaredoxin-like protein <=> H2O + dCDP + a reduced NrdH glutaredoxin-like protein  (intracellular)

554. MNXR63986_i, EC 1.17.4.-
   UDP + a reduced NrdH glutaredoxin-like protein <=> H2O + dUDP + an oxidized NrdH glutaredoxin-like protein  (intracellular)

555. MNXR63987_i, EC 1.17.4.-
   H2O + dADP + an oxidized NrdH glutaredoxin-like protein <=> ADP + a reduced NrdH glutaredoxin-like protein  (intracellular)

556. MNXR55552_i, EC 2.7.6.5
   H(+) + guanosine 3',5'-bis(diphosphate) + AMP <=> ATP + GDP(2-)  (intracellular)
   Genes: MetaCyc_GIX9_1070_MONOMER

557. RXN-14063
   adenosylcobinamide + GTP <=> adenosylcobinamide phosphate(1-) + GDP(2-) + H(+)  (intracellular)

558. MNXR61609_i, EC 2.7.1.156
   H(+) + a purine diphosphate + adenosylcobinamide phosphate(1-) <=> a purine triphosphate + adenosylcobinamide  (intracellular)
   Genes: MetaCyc_GIX9_1264_MONOMER

559. MNXR61851_i, EC 2.3.1.9
   CoA + acetoacetyl-CoA <=> 2 acetyl-CoA(4-)  (intracellular)
   Genes: MetaCyc_GIX9_1804_MONOMER or MetaCyc_GIX9_2431_MONOMER or MetaCyc_GIX9_3915_MONOMER

560. MNXR63875_i, EC 6.4.1.2
   a biotinylated [BCCP dimer] + malonyl-CoA <=> a carboxylated-biotinylated [BCCP dimer] + acetyl-CoA(4-)  (intracellular)
   Genes: MetaCyc_GIX9_532_MONOMER or MetaCyc_GIX9_534_MONOMER or MetaCyc_GIX9_1877_MONOMER or MetaCyc_GIX9_3129_MONOMER

561. acetyl-CoA:phosphinothricin N-acetyltransferase (MNXR8812_i), EC 2.3.1.183
   H(+) + CoA + N-acetylphosphinatothricinate(2-) <=> acetyl-CoA(4-) + phosphinothricin(1-)  (intracellular)
   Genes: MetaCyc_GIX9_568_MONOMER or MetaCyc_GIX9_2072_MONOMER

562. MNXR22346_i, EC 3.1.2.-
   H2O + 3-[(3aS,4S,5R,7aS)-5-hydroxy-7a-methyl-1-oxo-octahydro-1H-inden-4-yl]-3-oxopropanoyl-CoA <=> H(+) + 3-[(3aS,4S,5R,7aS)-5-hydroxy-7a-methyl-1-oxo-octahydro-1H-indene-4-carboxylate + acetyl-CoA(4-)  (intracellular)

563. MNXR63950_i, EC 2.3.1.16, 2.3.1.n11
   CoA + 3-oxo-5,6-dehydrosuberyl-CoA <=> acetyl-CoA(4-) + 2,3-dehydroadipyl-CoA  (intracellular)
   Genes: MetaCyc_GIX9_454_MONOMER

564. MNXR63951_i, EC 4.2.1.17
   H2O + 2,3-dehydroadipyl-CoA <=> 3-hydroxyadipyl-CoA  (intracellular)
   Genes: MetaCyc_GIX9_1767_MONOMER or MetaCyc_GIX9_2792_MONOMER or MetaCyc_GIX9_1766_MONOMER or MetaCyc_GIX9_2764_MONOMER or MetaCyc_GIX9_3577_MONOMER

565. MNXR22800_i
   2 a biotinylated [BCCP monomer] <=> a biotinylated [BCCP dimer]  (intracellular)

566. MNXR20883_i, EC 1.13.11.8
   H(+) + 6-chloro-2-hydroxy-4-carboxymuconate-6-semialdehyde <=> dioxygen + 5-chloroprotocatechuate  (intracellular)
   Genes: MetaCyc_GIX9_3582_MONOMER

567. MNXR21085_i
   H(+) + 2-hydroxy-5-carboxymuconate-6-semialdehyde <=> 3,4-dihydroxybenzoate + dioxygen  (intracellular)